Path2Models BMID000000141236: Pentose phosphate pathway
Organism: Streptococcus pyogenes serotype M5 (strain Manfredo)
18 reactions and 18 genes.
The model assigns no subsystems; reactions are grouped by the KEGG pathway of their KEGG reaction, so a group may be only a fragment of its pathway. Arrows are two-way because the pipeline did not curate directions.

reaction | equation | compartment | EC | gene rule | PMID
MNXR2184_i: D-fructose-1,6-bisphosphate D-glyceraldehyde-3-phosphate-lyase (glycerone-phosphate-forming) | D-fructofuranose 1,6-bisphosphate(4-) <=> D-glyceraldehyde 3-phosphate + glycerone phosphate | intracellular | 4.1.2.13 | SpyM50246 | -
MNXR6972_i: D-glyceraldehyde 3-phosphate:NADP+ oxidoreductase | H2O + NADP(+) + D-glyceraldehyde 3-phosphate <=> 2 H(+) + 3-phospho-D-glycerate + NADPH | intracellular | 1.2.1.9 | SpyM50741 | -
MNXR1488_i: 2-dehydro-3-deoxy-D-gluconate-6-phosphate D-glyceraldehyde-3-phosphate-lyase | pyruvate + D-glyceraldehyde 3-phosphate <=> 2-dehydro-3-deoxy-6-phosphonato-D-gluconate(3-) | intracellular | 4.1.2.-, 4.1.2.14 | SpyM51336 | -
MNXR1485_i: ATP:2-dehydro-3-deoxy-D-gluconate 6-phosphotransferase | H(+) + 2-dehydro-3-deoxy-6-phosphonato-D-gluconate(3-) + ADP <=> ATP + 2-dehydro-3-deoxy-D-gluconate | intracellular | 2.7.1.45 | SpyM51337 | -
MNXR1794_i: 2-deoxy-D-ribose-5-phosphate acetaldehyde-lyase (D-glyceraldehyde-3-phosphate-forming) | D-glyceraldehyde 3-phosphate + acetaldehyde <=> 2-deoxy-D-ribofuranose 5-phosphate(2-) | intracellular | 4.1.2.4 | SpyM50265 | -
MNXR4396_i: 2-deoxy-D-ribose 1-phosphate 1,5-phosphomutase | 2-deoxy-alpha-D-ribose 1-phosphate(2-) <=> 2-deoxy-D-ribofuranose 5-phosphate(2-) | intracellular | 5.4.2.7 | SpyM51112 | -
MNXR56324_i: Sedoheptulose-7-phosphate:D-glyceraldehyde-3-phosphate glycolaldehyde transferase | sedoheptulose 7-phosphate(2-) + D-glyceraldehyde 3-phosphate <=> D-xylulose 5-phosphate(2-) + D-ribose 5-phosphate | intracellular | 2.2.1.1 | SpyM50415 | -
MNXR55861_i: ATP:D-ribose-5-phosphate diphosphotransferase | H(+) + AMP + 5-phosphoribosyl diphosphate <=> ATP + D-ribose 5-phosphate | intracellular | 2.7.6.1 | SpyM50016 or SpyM50943 | -
MNXR55844_i: D-Ribose 1,5-phosphomutase | alpha-D-ribose 1-phosphate(2-) <=> D-ribose 5-phosphate | intracellular | 5.4.2.2, 5.4.2.7 | SpyM51112 or SpyM50618 or SpyM50860 | -
MNXR55894_i: D-ribose-5-phosphate aldose-ketose-isomerase | D-ribulose 5-phosphate(2-) <=> D-ribose 5-phosphate | intracellular | 5.3.1.20, 5.3.1.6 | SpyM51113 | -
MNXR4653_i: D-Ribulose-5-phosphate 3-epimerase | D-xylulose 5-phosphate(2-) <=> D-ribulose 5-phosphate(2-) | intracellular | 5.1.3.1 | SpyM50203 | -
MNXR35646_i: D-Fructose 6-phosphate:D-glyceraldehyde-3-phosphate glycolaldehyde transferase | D-xylulose 5-phosphate(2-) + D-erythrose 4-phosphate(2-) <=> D-glyceraldehyde 3-phosphate + beta-D-fructofuranose 6-phosphate(2-) | intracellular | 2.2.1.1 | SpyM50415 | -
MNXR35645_i: sedoheptulose-7-phosphate:D-glyceraldehyde-3-phosphate glyceronetransferase | D-erythrose 4-phosphate(2-) + beta-D-fructofuranose 6-phosphate(2-) <=> sedoheptulose 7-phosphate(2-) + D-glyceraldehyde 3-phosphate | intracellular | 2.2.1.2 | SpyM50414 or SpyM51634 or SpyM51705 | -
MNXR39694_i: ATP:D-fructose-6-phosphate 1-phosphotransferase | H(+) + D-fructofuranose 1,6-bisphosphate(4-) + ADP <=> ATP + beta-D-fructofuranose 6-phosphate(2-) | intracellular | 2.7.1.11 | SpyM50812 | -
MNXR35757_i: alpha-D-Glucose 6-phosphate ketol-isomerase | beta-D-fructofuranose 6-phosphate(2-) <=> alpha-D-glucose 6-phosphate(2-) | intracellular | 5.3.1.9 | SpyM50167 | -
MNXR6501_i: alpha-D-Glucose 6-phosphate ketol-isomerase | alpha-D-glucose 6-phosphate(2-) <=> beta-D-glucose 6-phosphate(2-) | intracellular | 5.1.3.15, 5.3.1.9 | SpyM50167 | -
MNXR39683_i: D-Fructose-1,6-bisphosphate 1-phosphohydrolase | H2O + D-fructofuranose 1,6-bisphosphate(4-) <=> beta-D-fructofuranose 6-phosphate(2-) + phosphate | intracellular | 3.1.3.11 | SpyM50812 | -
MNXR39702_i: ADP:D-fructose-6-phosphate 1-phosphotransferase | H(+) + AMP + D-fructofuranose 1,6-bisphosphate(4-) <=> ADP + beta-D-fructofuranose 6-phosphate(2-) | intracellular | 2.7.1.146 | SpyM50812 | -

Genes: SpyM50246, SpyM50812, SpyM50167, SpyM50741, SpyM51336, SpyM51112, SpyM50265, SpyM50016, SpyM50943, SpyM50618, SpyM50860, SpyM50415, SpyM51113, SpyM50203, SpyM51337, SpyM50414, SpyM51634, SpyM51705